Path2Models BMID000000140645: Peptidoglycan biosynthesis
Organism: Bacillus pumilus (strain SAFR-032)
15 reactions and 23 genes.
The model assigns no subsystems; reactions are grouped by the KEGG pathway of their KEGG reaction, so a group may be only a fragment of its pathway. Arrows are two-way because the pipeline did not curate directions.

1. UDP-N-acetylmuramoyl-L-alanyl-D-glutamyl-meso-2,6-diaminoheptanedioate:D-alanyl-D-alanine ligase(ADP-forming) (MNXR5251_i), EC 6.3.2.10, 6.3.2.15
   H(+) + UDP-N-acetylmuramoyl-L-alanyl-D-glutamyl-6-carboxy-L-lysyl-D-alanyl-D-alanine + ADP + phosphate <-> UDP-N-acetylmuramoyl-L-alanyl-D-gamma-glutamyl-meso-2,6-diaminoheptanedioate(4-) + ATP + D-alanyl-D-alanine  (intracellular)
   Genes: BPUM_RS02325 or MetaCyc_GH6N_445_MONOMER

2. D-alanine:D-alanine ligase (ADP-forming) (MNXR614_i), EC 6.3.2.4
   H(+) + D-alanyl-D-alanine + ADP + phosphate <-> 2 D-alanine zwitterion + ATP  (intracellular)
   Genes: BPUM_RS02320 or MetaCyc_GH6N_444_MONOMER

3. UDP-N-acetylmuramoyl-L-alanyl-D-glutamyl-L-lysine:alanyl-D-alanine ligase (ADP-forming) (MNXR56012_i), EC 6.3.2.10
   H(+) + ADP + UDP-N-acetyl-alpha-D-muramoyl-L-alanyl-gamma-D-glutamyl-L-lysyl-D-alanyl-D-alanine + phosphate <-> ATP + D-alanyl-D-alanine + UDP-N-acetylmuramoyl-L-alanyl-D-gamma-glutamyl-L-lysine(3-)  (intracellular)
   Genes: BPUM_RS02325

4. UDP-N-acetylmuramoyl-L-alanyl-D-glutamate:L-lysine gamma-ligase (ADP-forming) (MNXR55972_i), EC 6.3.2.7
   H(+) + ADP + UDP-N-acetylmuramoyl-L-alanyl-D-gamma-glutamyl-L-lysine(3-) + phosphate <-> ATP + L-lysinium(1+) + UDP-N-acetylmuramoyl-L-alanyl-D-glutamate(4-)  (intracellular)
   Genes: MetaCyc_GH6N_1466_MONOMER

5. UDP-N-acetylmuramoyl-L-alanyl-D-glutamate:(L)-meso-2,6-diaminoheptanedioate gamma-ligase (ADP-forming) (MNXR5186_i), EC 6.3.2.13
   H(+) + UDP-N-acetylmuramoyl-L-alanyl-D-gamma-glutamyl-meso-2,6-diaminoheptanedioate(4-) + ADP + phosphate <-> ATP + meso-2,6-diaminopimelic acid dizwitterion + UDP-N-acetylmuramoyl-L-alanyl-D-glutamate(4-)  (intracellular)
   Genes: BPUM_RS07120 or MetaCyc_GH6N_1466_MONOMER

6. UDP-N-acetylmuramoyl-L-alanine:D-glutamate ligase(ADP-forming) (MNXR5205_i), EC 6.3.2.9
   H(+) + ADP + phosphate + UDP-N-acetylmuramoyl-L-alanyl-D-glutamate(4-) <-> UDP-N-acetylmuramoyl-L-alaninate(3-) + ATP + D-glutamate  (intracellular)
   Genes: murD or MetaCyc_GH6N_1468_MONOMER

7. UDP-N-acetylmuramate:L-alanine ligase (ADP-forming) (MNXR55986_i), EC 6.3.2.8
   H(+) + UDP-N-acetylmuramoyl-L-alaninate(3-) + ADP + phosphate <-> ATP + L-alanine zwitterion + UDP-N-acetyl-alpha-D-muramate  (intracellular)
   Genes: murC or MetaCyc_GH6N_2684_MONOMER

8. UDP-N-acetylmuramate:NADP+ oxidoreductase (MNXR56251_i), EC 1.1.1.158
   H(+) + NADH(2-) + UDP-N-acetyl-3-O-(1-carboxylatovinyl)-alpha-D-glucosamine <-> UDP-N-acetyl-alpha-D-muramate + NAD(+)  (intracellular)
   Genes: murB

9. UDP-N-acetylmuramate:NADP+ oxidoreductase (MNXR55988_i), EC 1.1.1.158
   H(+) + UDP-N-acetyl-3-O-(1-carboxylatovinyl)-alpha-D-glucosamine + NADPH <-> NADP(+) + UDP-N-acetyl-alpha-D-muramate  (intracellular)
   Genes: murB or MetaCyc_GH6N_1471_MONOMER

10. undecaprenyl-diphosphate phosphohydrolase (MNXR56541_i), EC 3.6.1.27
   H2O + Undecaprenyl diphosphate <-> H(+) + ditrans,octacis-undecaprenyl phosphate + phosphate  (intracellular)
   Genes: BPUM_RS13945 or MetaCyc_GH6N_2863_MONOMER

11. UDPMurAc(oyl-L-Ala-D-gamma-Glu-L-Lys-D-Ala-D-Ala):undecaprenyl-phosphate phospho-N-acetylmuramoyl-pentapeptide-transferase (MNXR59903_i), EC 2.7.8.13
   undecaprenyldiphosphonato-N-acetylmuramoyl-L-alanyl-D-gamma-glutamyl-L-lysyl-D-alanyl-D-alanine + UMP(2-) <-> UDP-N-acetyl-alpha-D-muramoyl-L-alanyl-gamma-D-glutamyl-L-lysyl-D-alanyl-D-alanine + ditrans,octacis-undecaprenyl phosphate  (intracellular)
   Genes: mraY

12. UDP-N-acetylmuramoyl-L-alanyl-gamma-D-glutamyl-meso-2,6-diaminopimeloyl-D-alanyl-D-alanine:undecaprenyl-phosphate phospho-N-acetylmuramoyl-pentapeptide-transferase (MNXR36199_i), EC 2.7.8.13
   UDP-N-acetylmuramoyl-L-alanyl-D-glutamyl-6-carboxy-L-lysyl-D-alanyl-D-alanine + ditrans,octacis-undecaprenyl phosphate <-> N-acetylmuramoyl-L-alanyl-D-glutamyl-meso-2,6-diaminopimelyl-D-alanyl-D-alanine-diphosphoundecaprenol + UMP(2-)  (intracellular)
   Genes: mraY or MetaCyc_GH6N_1467_MONOMER or MetaCyc_GH6N_3284_MONOMER

13. UDP-N-acetyl-D-glucosamine:undecaprenyl-diphospho-N-acetylmuramoyl-L-alanyl-gamma-D-glutamyl-meso-2,6-diaminopimeloyl-D-alanyl-D-alanine 4-beta-N-acetylglucosaminlytransferase (MNXR55985_i), EC 2.4.1.227
   H(+) + N-acetylmuramoyl-L-alanyl-D-glutamyl-meso-2,6-diaminopimelyl-D-alanyl-D-alanine-diphosphoundecaprenyl-N-acetylglucosamine + UDP <-> N-acetylmuramoyl-L-alanyl-D-glutamyl-meso-2,6-diaminopimelyl-D-alanyl-D-alanine-diphosphoundecaprenol + UDP-N-acetyl-alpha-D-glucosamine(2-)  (intracellular)
   Genes: murG or MetaCyc_GH6N_1470_MONOMER

14. Phosphoenolpyruvate:UDP-N-acetyl-D-glucosamine 1-carboxyvinyl-transferase (MNXR55980_i), EC 2.5.1.7
   UDP-N-acetyl-alpha-D-glucosamine(2-) + phosphoenolpyruvate <-> UDP-N-acetyl-3-O-(1-carboxylatovinyl)-alpha-D-glucosamine + phosphate  (intracellular)
   Genes: murA or BPUM_RS16640 or MetaCyc_GH6N_3403_MONOMER or MetaCyc_GH6N_3436_MONOMER

15. UDP-N-acetyl-D-glucosamine:N-acetyl-alpha-D-muramyl(oyl-L-Ala-gamma-D-Glu-L-Lys-D-Ala-D-Ala)-diphosphoundecaprenol 4-beta-N-acetylglucosaminlytransferase (MNXR55984_i), EC 2.4.1.227
   H(+) + undecaprenyldiphosphonato-N-acetyl-(N-acetylglucosaminyl)muramoyl-L-alanyl-gamma-D-glutamyl-L-lysyl-D-alanyl-D-alanine + UDP <-> undecaprenyldiphosphonato-N-acetylmuramoyl-L-alanyl-D-gamma-glutamyl-L-lysyl-D-alanyl-D-alanine + UDP-N-acetyl-alpha-D-glucosamine(2-)  (intracellular)
   Genes: murG or MetaCyc_GH6N_1470_MONOMER